Inositol phosphate metabolism in Haemophilus parasuis serovar 5 (strain SH0165)
Subsystem of Path2Models BMID000000140613, a genome-scale metabolic model of Haemophilus parasuis serovar 5 (strain SH0165). It holds 13 reactions and 11 genes.
The model assigns no subsystems; reactions are grouped by the KEGG pathway of their KEGG reaction, so a group may be only a fragment of its pathway. Arrows are two-way because the pipeline did not curate directions.

reaction | equation | compartment | EC | gene rule | PMID
MNXR5115_i: D-glyceraldehyde-3-phosphate aldose-ketose-isomerase | glycerone phosphate ⇌ D-glyceraldehyde 3-phosphate | intracellular | 5.3.1.1 | HAPS_1747 or MetaCyc_GH24_1747_MONOMER | -
MNXR3547_i: 1D-myo-Inositol 4-phosphate phosphohydrolase | H2O + 1D-myo-inositol 4-phosphate(2-) ⇌ myo-inositol + phosphate | intracellular | 3.1.3.25 | HAPS_0108 | -
MNXR3546_i: 1D-myo-Inositol 3-phosphate phosphohydrolase | H2O + 1D-myo-inositol 3-phosphate(2-) ⇌ myo-inositol + phosphate | intracellular | 3.1.3.25 | HAPS_0108 or MetaCyc_GH24_108_MONOMER | -
MNXR3109_i: myo-Inositol:NAD+ 2-oxidoreductase | H(+) + NADH(2-) + 2,4,6/3,5-pentahydroxycyclohexanone ⇌ myo-inositol + NAD(+) | intracellular | 1.1.1.18 | HAPS_1534 | -
MNXR3542_i: 1D-myo-Inositol 1-phosphate phosphohydrolase | H2O + 1D-myo-inositol 1-phosphate(2-) ⇌ myo-inositol + phosphate | intracellular | 3.1.3.25 | HAPS_0108 | -
MNXR3607_i: 3-Oxopropanoate:NAD+ oxidoreductase (decarboxylating, CoA-acetylating) | CoA + 3-oxopropanoate + NAD(+) ⇌ NADH(2-) + CO(2) + acetyl-CoA(4-) | intracellular | 1.2.1.-, 1.2.1.18, 1.2.1.27 | HAPS_1541 or MetaCyc_GH24_1541_MONOMER | -
MNXR5704_i: 3-Oxopropanoate:NADP+ oxidoreductase (decarboxylating, CoA-acetylating) | CO(2) + acetyl-CoA(4-) + NADPH ⇌ CoA + 3-oxopropanoate + NADP(+) | intracellular | 1.2.1.-, 1.2.1.18 | HAPS_1541 | -
MNXR36685_i: D-chiro-inositol:NAD+ oxidoreductase | H(+) + NADH(2-) + 2D-2,3,5/4,6-pentahydroxycyclohexanone ⇌ 1D-chiro-inositol + NAD(+) | intracellular | 1.1.1.18, 1.1.1.n6 | HAPS_1534 | -
MNXR57735_i: 2,4,6/3,5-Pentahydroxycyclohexanone hydro-lyase | H(+) + 3D-3,5/4-trihydroxycyclohexane-1,2-dione + H2O ⇌ 2,4,6/3,5-pentahydroxycyclohexanone | intracellular | 4.2.1.44 | HAPS_1533 | -
MNXR60863_i: 3D-(3,5/4)-Trihydroxycyclohexane-1,2-dione acylhydrolase (decyclizing) | H(+) + 3D-3,5/4-trihydroxycyclohexane-1,2-dione + H2O ⇌ H(+) + 5-deoxy-D-glucuronate | intracellular | 3.7.1.-, 3.7.1.n2 | HAPS_1532 | -
MNXR18179_i: 5-Deoxy-glucuranate isomerase | 5-dehydro-2-deoxy-D-gluconate ⇌ 5-deoxy-D-glucuronate | intracellular | 5.3.1.-, 5.3.1.n1 | HAPS_1542 | -
MNXR8291_i: ATP:5-dehydro-2-deoxy-D-gluconate 6-phosphotransferase | H(+) + 6-phosphonato-5-dehydro-2-deoxy-D-gluconate(3-) + ADP ⇌ 5-dehydro-2-deoxy-D-gluconate + ATP | intracellular | 2.7.1.92 | HAPS_1531 | -
MNXR60386_i: 1D-myo-inositol-3-phosphate lyase (isomerizing) | beta-D-glucose 6-phosphate(2-) ⇌ 1D-myo-inositol 3-phosphate(2-) | intracellular | 5.5.1.4 | - | -